m9-EX_ac_e:3.33-deletion_CraContext_Model (extrevaro/e-merlin): Cofactor and Prosthetic Group Biosynthesis
Organism: Escherichia coli str. K-12 substr. MG1655
178 reactions and 161 genes.
The model file names no subsystems; reactions are grouped by the subsystem or pathway that their identifiers have in BiGG, VMH, KEGG or MetaCyc, so a group may be only a fragment of its pathway.

1. Acyl-carrier protein synthase, EC 2.7.8.7
   Apoprotein + CoA → Acyl carrier protein + H+ + Adenosine 3',5'-bisphosphate  (cytosol)
   Genes: acpS or acpT

2. 4-amino-4-deoxychorismate synthase, EC 2.6.1.85
   Chorismate + L-Glutamine → 4-amino-4-deoxychorismate + L-Glutamate  (cytosol)
   Genes: pabB and pabA

3. 4-aminobenzoate synthase, EC 4.1.3.38
   4-amino-4-deoxychorismate → 4-Aminobenzoate + H+ + Pyruvate  (cytosol)
   Genes: pabC

4. Dihydropteroate synthase, EC 2.5.1.15
   6-hydroxymethyl-dihydropterin pyrophosphate + 4-Aminobenzoate → Dihydropteroate + Diphosphate  (cytosol)
   Genes: folP

5. Dihydrofolate synthase, EC 6.3.2.12, 6.3.2.17
   ATP C10H12N5O13P3 + Dihydropteroate + L-Glutamate → ADP C10H12N5O10P2 + 7,8-Dihydrofolate + H+ + Phosphate  (cytosol)
   Genes: folC

6. Dihydrofolate reductase, EC 1.5.1.3
   7,8-Dihydrofolate + H+ + NADPH ⇌ NADP+ + 5,6,7,8-Tetrahydrofolate  (cytosol)
   Genes: folA or folM

7. 1-deoxy-D-xylulose 5-phosphate synthase, EC 2.2.1.7
   Glyceraldehyde 3-phosphate + H+ + Pyruvate → CO2 + 1-deoxy-D-xylulose 5-phosphate  (cytosol)
   Genes: dxs

8. 1-deoxy-D-xylulose reductoisomerase, EC 1.1.1.267
   1-deoxy-D-xylulose 5-phosphate + H+ + NADPH → 2-C-methyl-D-erythritol 4-phosphate + NADP+  (cytosol)
   Genes: dxr

9. 2-C-methyl-D-erythritol 4-phosphate cytidylyltransferase, EC 2.7.7.60
   2-C-methyl-D-erythritol 4-phosphate + CTP C9H12N3O14P3 + H+ → 4-(cytidine 5'-diphospho)-2-C-methyl-D-erythritol + Diphosphate  (cytosol)
   Genes: ispD

10. 4-(cytidine 5'-diphospho)-2-C-methyl-D-erythritol kinase, EC 2.7.1.148
   4-(cytidine 5'-diphospho)-2-C-methyl-D-erythritol + ATP C10H12N5O13P3 → ADP C10H12N5O10P2 + 2-phospho-4-(cytidine 5'-diphospho)-2-C-methyl-D-erythritol + H+  (cytosol)
   Genes: ispE

11. 2-C-methyl-D-erythritol 2,4-cyclodiphosphate synthase, EC 4.6.1.12
   2-phospho-4-(cytidine 5'-diphospho)-2-C-methyl-D-erythritol → 2-C-methyl-D-erythritol 2,4-cyclodiphosphate + CMP C9H12N3O8P  (cytosol)
   Genes: ispF

12. 2C-methyl-D-erythritol 2,4 cyclodiphosphate dehydratase
   2-C-methyl-D-erythritol 2,4-cyclodiphosphate + 2 Flavodoxin reduced + H+ → 2 Flavodoxin semi oxidized + 1-hydroxy-2-methyl-2-(E)-butenyl 4-diphosphate + H2O  (cytosol)
   Genes: (fldA and ispG) or (ispG and fldB)

13. 1-hydroxy-2-methyl-2-(E)-butenyl 4-diphosphate reductase (dmpp), EC 1.17.1.2
   H+ + 1-hydroxy-2-methyl-2-(E)-butenyl 4-diphosphate + NADH → Dimethylallyl diphosphate + H2O + NAD+  (cytosol)
   Genes: ispH

14. Dimethylallyltranstransferase, EC 2.5.1.1
   Dimethylallyl diphosphate + Isopentenyl diphosphate → Geranyl diphosphate + Diphosphate  (cytosol)
   Genes: ispA

15. Geranyltranstransferase, EC 2.5.1.10
   Geranyl diphosphate + Isopentenyl diphosphate → Farnesyl diphosphate + Diphosphate  (cytosol)
   Genes: ispA

16. Heme O synthase, EC 2.5.1.-
   Farnesyl diphosphate + H2O + Protoheme C34H30FeN4O4 → Heme O C49H56FeN4O5 + Diphosphate  (cytosol)
   Genes: cyoE

17. Octaprenyl pyrophosphate synthase, EC 2.5.1.90
   Farnesyl diphosphate + 5 Isopentenyl diphosphate → All-trans-Octaprenyl diphosphate + 5 Diphosphate  (cytosol)
   Genes: ispB

18. 1,4-dihydroxy-2-naphthoate octaprenyltransferase, EC 2.5.1.74
   1,4-Dihydroxy-2-naphthoate + All-trans-Octaprenyl diphosphate + H+ → 2-Demethylmenaquinol 8 + CO2 + Diphosphate  (cytosol)
   Genes: menA

19. S-adenosylmethione:2-demthylmenaquinole methyltransferase (menaquinone 8), EC 2.1.1.163
   2-Demethylmenaquinol 8 + S-Adenosyl-L-methionine → S-Adenosyl-L-homocysteine + H+ + Menaquinol 8  (cytosol)
   Genes: ubiE

20. Hydroxybenzoate octaprenyltransferase, EC 2.5.1.39
   4-Hydroxybenzoate + All-trans-Octaprenyl diphosphate → 3-Octaprenyl-4-hydroxybenzoate + Diphosphate  (cytosol)
   Genes: ubiA

21. Octaprenyl-hydroxybenzoate decarboxylase, EC 4.1.1.98
   3-Octaprenyl-4-hydroxybenzoate + H+ → 2-Octaprenylphenol + CO2  (cytosol)
   Genes: ubiX and ubiD

22. 2-Octaprenylphenol hydroxylase
   2-Octaprenylphenol + 0.5 O2 → 2-Octaprenyl-6-hydroxyphenol  (cytosol)
   Genes: ubiB

23. 2-octaprenyl-6-hydroxyphenol methylase, EC 2.1.1.222
   2-Octaprenyl-6-hydroxyphenol + S-Adenosyl-L-methionine → S-Adenosyl-L-homocysteine + 2-Octaprenyl-6-methoxyphenol + H+  (cytosol)
   Genes: ubiG

24. 2-octaprenyl-6-methoxyphenol hydroxylase
   2-Octaprenyl-6-methoxyphenol + 0.5 O2 → 2-Octaprenyl-6-methoxy-1,4-benzoquinol  (cytosol)
   Genes: ubiH

25. 2-Octaprenyl-6-methoxy-benzoquinol methylase, EC 2.1.1.201
   2-Octaprenyl-6-methoxy-1,4-benzoquinol + S-Adenosyl-L-methionine → S-Adenosyl-L-homocysteine + 2-Octaprenyl-3-methyl-6-methoxy- 1,4-benzoquinol + H+  (cytosol)
   Genes: ubiE

26. 2-Octaprenyl-3-methyl-6-methoxy-1,4-benzoquinol hydroxylase
   2-Octaprenyl-3-methyl-6-methoxy- 1,4-benzoquinol + 0.5 O2 → 2-Octaprenyl-3-methyl-5-hydroxy-6-methoxy-1,4-benzoquinol  (cytosol)
   Genes: ubiF

27. 3-Dimethylubiquinonol 3-methyltransferase, EC 2.1.1.64
   2-Octaprenyl-3-methyl-5-hydroxy-6-methoxy-1,4-benzoquinol + S-Adenosyl-L-methionine → S-Adenosyl-L-homocysteine + H+ + Ubiquinol-8  (cytosol)
   Genes: ubiG

28. Undecaprenyl diphosphate synthase, EC 2.5.1, 2.5.1.31, 2.5.1.
   Farnesyl diphosphate + 8 Isopentenyl diphosphate → 8 Diphosphate + Undecaprenyl diphosphate  (cytosol)
   Genes: ispU

29. 1-hydroxy-2-methyl-2-(E)-butenyl 4-diphosphate reductase (ipdp), EC 1.17.1.2
   H+ + 1-hydroxy-2-methyl-2-(E)-butenyl 4-diphosphate + NADH → H2O + NAD+ + Isopentenyl diphosphate  (cytosol)
   Genes: ispH

30. Pyridoxine 5'-phosphate synthase
   1-deoxy-D-xylulose 5-phosphate + NAD+ + O-Phospho-4-hydroxy-L-threonine → CO2 + H+ + 2 H2O + Pyridoxine 5'-phosphate + NADH + Phosphate  (cytosol)
   Genes: pdxA and pdxJ

31. Pyridoxine 5'-phosphate oxidase (anaerboic
   Pyridoxine 5'-phosphate + NAD+ → H+ + NADH + Pyridoxal 5'-phosphate  (cytosol)

32. D-alanine transaminase
   D-Alanine + Pyridoxal 5'-phosphate → Pyridoxamine 5'-phosphate + Pyruvate  (cytosol)
   Genes: ltaE or glyA

33. Alanine transaminase
   L-Alanine + Pyridoxal 5'-phosphate → Pyridoxamine 5'-phosphate + Pyruvate  (cytosol)
   Genes: ltaE or glyA

34. Pyridoxine 5'-phosphate oxidase, EC 1.4.3.5
   Pyridoxine 5'-phosphate + O2 → Hydrogen peroxide + Pyridoxal 5'-phosphate  (cytosol)
   Genes: pdxH

35. Thiazole phosphate synthesis
   ATP C10H12N5O13P3 + Dehydroglycine + 1-deoxy-D-xylulose 5-phosphate + H+ + NADPH + IscS with bound sulfur → 4-Methyl-5-(2-phosphoethyl)-thiazole + AMP C10H12N5O7P + CO2 + 2 H2O + NADP+ + IscS sulfur acceptor protein + Diphosphate  (cytosol)
   Genes: thiI and iscS and thiH and thiF and thiS

36. Thiamine-phosphate diphosphorylase, EC 2.5.1.3
   2-Methyl-4-amino-5-hydroxymethylpyrimidine diphosphate + 4-Methyl-5-(2-phosphoethyl)-thiazole + H+ → Diphosphate + Thiamin monophosphate  (cytosol)
   Genes: thiE

37. Thiamine-phosphate kinase, EC 2.7.4.16
   ATP C10H12N5O13P3 + Thiamin monophosphate → ADP C10H12N5O10P2 + Thiamine diphosphate  (cytosol)
   Genes: thiL

38. Thiamin pyrophosphatase, EC 3.6.1, 3.6.1.-, 3.6.1.15
   H2O + Thiamine diphosphate → H+ + Phosphate + Thiamin monophosphate  (cytosol)
   Genes: nudJ

39. ISC Cysteine desulfuration
   L-Cysteine + IscS sulfur acceptor protein → L-Alanine + IscS with bound sulfur  (cytosol)
   Genes: iscS

40. 8-amino-7-oxononanoate synthase, EC 2.3.1.47
   L-Alanine + Pimeloyl-[acyl-carrier protein] → 8-Amino-7-oxononanoate + Acyl carrier protein + CO2  (cytosol)
   Genes: bioF

41. Adenosylmethionine-8-amino-7-oxononanoate transaminase, EC 2.6.1.62
   8-Amino-7-oxononanoate + S-Adenosyl-L-methionine ⇌ S-Adenosyl-4-methylthio-2-oxobutanoate + 7,8-Diaminononanoate  (cytosol)
   Genes: bioA

42. Dethiobiotin synthase, EC 6.3.3.3
   ATP C10H12N5O13P3 + 7,8-Diaminononanoate + CO2 → ADP C10H12N5O10P2 + Dethiobiotin + 3 H+ + Phosphate  (cytosol)
   Genes: bioD

43. Biotin synthase
   [2Fe-2S] iron-sulfur cluster + S-Adenosyl-L-methionine + Dethiobiotin → [2Fe-1S] desulfurated iron-sulfur cluster + 5'-Deoxyadenosine + Biotin + H+ + L-Methionine  (cytosol)
   Genes: bioB

44. ISC [2Fe-2S] regeneration
   [2Fe-1S] desulfurated iron-sulfur cluster + IscS with bound sulfur + IscU scaffold protein → 4 H+ + IscS sulfur acceptor protein + IscU with bound [2Fe-2S] cluster  (cytosol)
   Genes: iscU and iscS

45. ISC [2Fe-2S] Synthesis II
   FADH2 + 2 Fe2+ + 2 IscS with bound sulfur + IscU with bound [2Fe-2S] cluster → FAD + 6 H+ + 2 IscS sulfur acceptor protein + IscU with two bound [2Fe-2S] clusters  (cytosol)
   Genes: iscU and iscS and cyaY

46. ISC [4Fe-4S] Reduction
   FADH2 + 2 H+ + IscU with two bound [2Fe-2S] clusters → FAD + IscU with bound [4Fe-4S] cluster  (cytosol)
   Genes: iscU

47. ISC [4Fe-4S] Transfer
   4 H+ + IscU with bound [4Fe-4S] cluster → [4Fe-4S] iron-sulfur cluster + IscU scaffold protein  (cytosol)
   Genes: iscA and iscU

48. Iron-sulfur cluster damage (peroxide, spontaneous)
   2 [4Fe-4S] iron-sulfur cluster + 2 H+ + Hydrogen peroxide → 2 [3Fe-4S] damaged iron-sulfur cluster + 2 Iron (Fe3+) + 2 H2O  (cytosol)
   Genes: none (spontaneous)

49. Iron-sulfur cluster repair
   [3Fe-4S] damaged iron-sulfur cluster + Fe2+ → [4Fe-4S] iron-sulfur cluster  (cytosol)
   Genes: ytfE

50. Lipoate synthase
   [4Fe-4S] iron-sulfur cluster + 2 S-Adenosyl-L-methionine + Octanoate (protein bound) + H+ + NAD+ → [2Fe-2S] iron-sulfur cluster + 2 Fe2+ + 2 5'-Deoxyadenosine + Lipoate (protein bound) + 2 L-Methionine + NADH  (cytosol)
   Genes: lipA

51. 5'-deoxyadenosine nuclosidase
   5'-Deoxyadenosine + H2O → 5'-deoxyribose + Adenine  (cytosol)
   Genes: mtn

52. Ferrochelatase, EC 4.99.1.1
   Fe2+ + Protoporphyrin → 2 H+ + Protoheme C34H30FeN4O4  (cytosol)
   Genes: hemH

53. ISC [2Fe-2S] Synthesis
   FADH2 + 2 Fe2+ + 2 IscS with bound sulfur + IscU scaffold protein → FAD + 6 H+ + 2 IscS sulfur acceptor protein + IscU with bound [2Fe-2S] cluster  (cytosol)
   Genes: iscU and iscS and cyaY

54. ISC [2Fe-2S] Transfer
   4 H+ + IscU with bound [2Fe-2S] cluster → [2Fe-2S] iron-sulfur cluster + IscU scaffold protein  (cytosol)
   Genes: iscA and iscU

55. Sirohydrochlorin ferrochelatase, EC 4.99.1.4
   Fe2+ + Sirohydrochlorin → 3 H+ + Siroheme C42H36FeN4O16  (cytosol)
   Genes: cysG

56. Fe(III) reduction
   FADH2 + 2 Iron (Fe3+) → FAD + 2 Fe2+ + 2 H+  (cytosol)
   Genes: fre

57. SUF [2Fe-2S] regeneration
   [2Fe-1S] desulfurated iron-sulfur cluster + ATP C10H12N5O13P3 + H2O + SufBCD scaffold complex + SufSE with bound sulfur → ADP C10H12N5O10P2 + 5 H+ + Phosphate + SufBCD with bound [2Fe-2S] cluster + SufSE sulfur acceptor complex  (cytosol)
   Genes: sufE and sufS and sufD and sufC and sufB

58. SUF [2Fe-2S] Transfer
   4 H+ + SufBCD with bound [2Fe-2S] cluster → [2Fe-2S] iron-sulfur cluster + SufBCD scaffold complex  (cytosol)
   Genes: sufD and sufC and sufB and sufA

59. SUF Cysteine desulfuration
   L-Cysteine + SufSE sulfur acceptor complex → L-Alanine + SufSE with bound sulfur  (cytosol)
   Genes: sufE and sufS

60. MoaD sulfuration (nadh, assumed)
   MoaD Protein with bound AMP + NADH + IscS with bound sulfur → AMP C10H12N5O7P + MoaD Protein with thiocarboxylate + NAD+ + IscS sulfur acceptor protein  (cytosol)
   Genes: moaD and iscS

61. Molybdopterin synthase
   Copper + Cyclic pyranopterin monophosphate + 2 MoaD Protein with thiocarboxylate → 5 H+ + 2 MoaD Protein with carboxylate + Molybdopterin  (cytosol)
   Genes: moaD and moaE

62. Molybdopterin synthase sulfurylase
   ATP C10H12N5O13P3 + H+ + MoaD Protein with carboxylate → MoaD Protein with bound AMP + Diphosphate  (cytosol)
   Genes: moeB

63. Molybdopterin adenylyltransferase, EC 2.7.7.75
   ATP C10H12N5O13P3 + H+ + Molybdopterin → Adenylated molybdopterin + Diphosphate  (cytosol)
   Genes: mog

64. Bis-molybdenum cofactor synthase
   Molybdenum cofactor + Adenylated molybdopterin → AMP C10H12N5O7P + Copper + Bis-molybdenum cofactor  (cytosol)
   Genes: moeA

65. Bis-molybdopterin guanine dinucleotide synthase (single GDP)
   Bis-molybdenum cofactor + GTP C10H12N5O14P3 + H+ → Bis-molybdopterin mono-guanine dinucleotide + Diphosphate  (cytosol)
   Genes: mobA or (mobB and mobA)

66. Bis-molybdopterin guanine dinucleotide synthase
   Bis-molybdopterin mono-guanine dinucleotide + GTP C10H12N5O14P3 + H+ → Bis-molybdopterin guanine dinucleotide + Diphosphate  (cytosol)
   Genes: mobA or (mobB and mobA)

67. Tungsten bispterin cofactor synthase
   Adenylated molybdopterin + Tungsten binding cofactor → AMP C10H12N5O7P + Copper + Tungsten bispterin cofactor  (cytosol)
   Genes: moeA

68. Tungsten bispterin guanine dinucleotide synthase (single GDP)
   Tungsten bispterin cofactor + GTP C10H12N5O14P3 + H+ → Tungsten bispterin cofactor mono-guanine dinucleotide + Diphosphate  (cytosol)
   Genes: mobA or (mobB and mobA)

69. Tungsten bispterin guanine dinucleotide synthase
   Tungsten bispterin cofactor mono-guanine dinucleotide + GTP C10H12N5O14P3 + H+ → Tungsten bispterin cofactor guanine dinucleotide + Diphosphate  (cytosol)
   Genes: mobA or (mobB and mobA)

70. Molybdenum cofactor synthase
   2 H+ + Molybdate + Adenylated molybdopterin → AMP C10H12N5O7P + Copper + H2O + Molybdenum cofactor  (cytosol)
   Genes: moeA

71. Molybdopterin cytidine dinucleotide synthase
   CTP C9H12N3O14P3 + H+ + Molybdenum cofactor → Molybdopterin cytosine dinucleotide + Diphosphate  (cytosol)
   Genes: mocA

72. Molybdopterin guanine dinucleotide synthase
   GTP C10H12N5O14P3 + H+ + Molybdenum cofactor → Molybdopterin guanine dinucleotide + Diphosphate  (cytosol)
   Genes: mobA or (mobB and mobA)

73. Tungsten pterin cofactor synthase
   2 H+ + Adenylated molybdopterin + Tungstate → AMP C10H12N5O7P + Copper + H2O + Tungsten binding cofactor  (cytosol)
   Genes: moeA

74. Gamma-glutamylcysteine synthetase, EC 6.3.2.2
   L-Cysteine + ATP C10H12N5O13P3 + L-Glutamate → ADP C10H12N5O10P2 + Gamma-L-Glutamyl-L-cysteine + H+ + Phosphate  (cytosol)
   Genes: gshA

75. Glutathione synthetase, EC 6.3.2.3
   ATP C10H12N5O13P3 + Gamma-L-Glutamyl-L-cysteine + Glycine → ADP C10H12N5O10P2 + Reduced glutathione + H+ + Phosphate  (cytosol)
   Genes: gshB

76. Glutathione oxidoreductase, EC 1.8.1.7
   Oxidized glutathione + H+ + NADPH ⇌ 2 Reduced glutathione + NADP+  (cytosol)
   Genes: gor

77. Glutamyl-tRNA synthetase, EC 6.1.1, 6.1.1.17, 6.1.1.24
   ATP C10H12N5O13P3 + L-Glutamate + TRNA (Glu) → AMP C10H12N5O7P + L-Glutamyl-tRNA(Glu) + Diphosphate  (cytosol)
   Genes: gltX

78. Glutamyl-tRNA reductase, EC 1.2.1.70
   L-Glutamyl-tRNA(Glu) + H+ + NADPH → L-Glutamate 1-semialdehyde + NADP+ + TRNA (Glu)  (cytosol)
   Genes: hemA

79. Glutamate-1-semialdehyde aminotransferase, EC 5.4.3.8
   L-Glutamate 1-semialdehyde ⇌ 5-Amino-4-oxopentanoate  (cytosol)
   Genes: hemL

80. Porphobilinogen synthase, EC 4.2.1.24
   2 5-Amino-4-oxopentanoate → H+ + 2 H2O + Porphobilinogen  (cytosol)
   Genes: hemB

81. Hydroxymethylbilane synthase, EC 2.5.1.61, 4.3.1.8
   H2O + 4 Porphobilinogen → Hydroxymethylbilane + 4 Ammonium  (cytosol)
   Genes: hemC

82. Uroporphyrinogen-III synthase, EC 4.2.1.75
   Hydroxymethylbilane → H2O + Uroporphyrinogen III  (cytosol)
   Genes: hemD

83. Uroporphyrinogen methyltransferase, EC 2.1.1.107
   2 S-Adenosyl-L-methionine + Uroporphyrinogen III → 2 S-Adenosyl-L-homocysteine + Dihydrosirohydrochlorin + H+  (cytosol)
   Genes: cysG or hemX

84. Sirohydrochlorin dehydrogenase (NAD), EC 1.3.1.76
   Dihydrosirohydrochlorin + NAD+ → H+ + NADH + Sirohydrochlorin  (cytosol)
   Genes: cysG

85. Uroporphyrinogen decarboxylase (uroporphyrinogen III), EC 4.1.1.37
   4 H+ + Uroporphyrinogen III → 4 CO2 + Coproporphyrinogen III  (cytosol)
   Genes: hemE

86. Coproporphyrinogen oxidase (O2 required), EC 1.3.3.3
   Coproporphyrinogen III + 2 H+ + O2 → 2 CO2 + 2 H2O + Protoporphyrinogen IX  (cytosol)
   Genes: hemF

87. Protoporphyrinogen oxidase (aerobic), EC 1.3.3.4
   1.5 O2 + Protoporphyrinogen IX → 3 H2O + Protoporphyrin  (cytosol)
   Genes: hemG

88. Protoporphyrinogen oxidase (anaerobic), EC 1.3.3.4
   3 Fumarate + Protoporphyrinogen IX → Protoporphyrin + 3 Succinate  (cytosol)
   Genes: hemG

89. O-Phospho-4-hydroxy-L-threonine:2-oxoglutarate aminotransferase, EC 2.6.1.52
   L-Glutamate + 2-Oxo-3-hydroxy-4-phosphobutanoate ⇌ 2-Oxoglutarate + O-Phospho-4-hydroxy-L-threonine  (cytosol)
   Genes: serC

90. 2-succinyl-5-enolpyruvyl-6-hydroxy-3-cyclohexene-1-carboxylate synthase, EC 2.2.1.9
   2-Oxoglutarate + H+ + Isochorismate → 2-succinyl-5-enolpyruvyl-6-hydroxy-3-cyclohexene-1-carboxylate + CO2  (cytosol)
   Genes: menD

91. 2-succinyl-6-hydroxy-2,4-cyclohexadiene 1-carboxylate synthase, EC 4.2.99.20
   2-succinyl-5-enolpyruvyl-6-hydroxy-3-cyclohexene-1-carboxylate → 2-Succinyl-6-hydroxy-2,4-cyclohexadiene-1-carboxylate + Pyruvate  (cytosol)
   Genes: menH

92. O-succinylbenzoate-CoA synthase, EC 4.2.1.113
   2-Succinyl-6-hydroxy-2,4-cyclohexadiene-1-carboxylate → H2O + O-Succinylbenzoate  (cytosol)
   Genes: menC

93. O-succinylbenzoate-CoA ligase, EC 6.2.1.26
   ATP C10H12N5O13P3 + CoA + O-Succinylbenzoate → AMP C10H12N5O7P + Diphosphate + O-Succinylbenzoyl-CoA  (cytosol)
   Genes: menE

94. 1,4-dihydroxy-2-napthoyl-CoA synthase
   H+ + O-Succinylbenzoyl-CoA → 1,4-dihydroxy-2-napthoyl-CoA + H2O  (cytosol)
   Genes: menB

95. 1,4-dihydroxy-2-napthoyl-CoA thioesterase
   1,4-dihydroxy-2-napthoyl-CoA + H2O → 1,4-Dihydroxy-2-naphthoate + CoA + H+  (cytosol)
   Genes: ybgC

96. 4-amino-2-methyl-5-phosphomethylpyrimidine synthetase
   5-amino-1-(5-phospho-D-ribosyl)imidazole + H2O + NAD+ → 4-Amino-2-methyl-5-phosphomethylpyrimidine + 2 Formate + 3 H+ + NADH  (cytosol)
   Genes: thiC

97. Phosphomethylpyrimidine kinase, EC 2.7.4.7
   4-Amino-2-methyl-5-phosphomethylpyrimidine + ATP C10H12N5O13P3 → ADP C10H12N5O10P2 + 2-Methyl-4-amino-5-hydroxymethylpyrimidine diphosphate  (cytosol)
   Genes: thiD

98. 2-Methyl-4-amino-5-hydroxymethylpyrimidine diphosphatase
   2-Methyl-4-amino-5-hydroxymethylpyrimidine diphosphate + H2O → 4-Amino-2-methyl-5-phosphomethylpyrimidine + H+ + Phosphate  (cytosol)
   Genes: cof or nudJ

99. Aspartate 1-decarboxylase, EC 4.1.1.11, 4.1.1.15
   L-Aspartate + H+ → Beta-Alanine + CO2  (cytosol)
   Genes: panD

100. Pantothenate synthase, EC 6.3.2.1
   Beta-Alanine + ATP C10H12N5O13P3 + (R)-Pantoate → AMP C10H12N5O7P + H+ + (R)-Pantothenate + Diphosphate  (cytosol)
   Genes: panC

101. Pantothenate kinase, EC 2.7.1.33
   ATP C10H12N5O13P3 + (R)-Pantothenate → ADP C10H12N5O10P2 + D-4'-Phosphopantothenate + H+  (cytosol)
   Genes: coaA

102. Phosphopantothenate-cysteine ligase, EC 6.3.2.5
   D-4'-Phosphopantothenate + CTP C9H12N3O14P3 + L-Cysteine → N-((R)-4-Phosphopantothenoyl)-L-cysteine + CMP C9H12N3O8P + H+ + Diphosphate  (cytosol)
   Genes: dfp

103. Phosphopantothenoylcysteine decarboxylase, EC 4.1.1.36
   N-((R)-4-Phosphopantothenoyl)-L-cysteine + H+ → CO2 + Pantetheine 4'-phosphate  (cytosol)
   Genes: dfp

104. Pantetheine-phosphate adenylyltransferase, EC 2.7.7.3
   ATP C10H12N5O13P3 + H+ + Pantetheine 4'-phosphate → Dephospho-CoA + Diphosphate  (cytosol)
   Genes: coaD

105. Dephospho-CoA kinase, EC 2.7.1.24
   ATP C10H12N5O13P3 + Dephospho-CoA → ADP C10H12N5O10P2 + CoA + H+  (cytosol)
   Genes: coaE

106. Triphosphoribosyl-dephospho-CoA synthase, EC 2.4.2.52
   ATP C10H12N5O13P3 + Dephospho-CoA → 2'-(5''-triphosphoribosyl)-3'-dephospho-CoA + Adenine  (cytosol)
   Genes: citG

107. L-aspartate oxidase, EC 1.4.3.16
   L-Aspartate + O2 → H+ + Hydrogen peroxide + Iminoaspartate  (cytosol)
   Genes: nadB

108. Quinolinate synthase, EC 2.5.1.72
   Dihydroxyacetone phosphate + Iminoaspartate → 2 H2O + Phosphate + Quinolinate  (cytosol)
   Genes: nadA

109. Nicotinate-nucleotide diphosphorylase (carboxylating), EC 2.4.2.19
   2 H+ + 5-Phospho-alpha-D-ribose 1-diphosphate + Quinolinate → CO2 + Nicotinate D-ribonucleotide + Diphosphate  (cytosol)
   Genes: nadC

110. Nicotinate-nucleotide dimethylbenzimidazole phosphoribosyltransferase, EC 2.4.2.21
   5,6-Dimethylbenzimidazole + Nicotinate D-ribonucleotide → N1-(5-Phospho-alpha-D-ribosyl)-5,6-dimethylbenzimidazole + H+ + Nicotinate  (cytosol)
   Genes: cobT

111. Cobinamide adenyltransferase, EC 2.5.1.17
   ATP C10H12N5O13P3 + Cobinamide + H+ ⇌ Adenosyl cobinamide + Inorganic triphosphate  (cytosol)
   Genes: btuR

112. Adenosyl cobinamide kinase, EC 2.7.1.156
   Adenosyl cobinamide + ATP C10H12N5O13P3 → Adenosyl cobinamide phosphate + ADP C10H12N5O10P2 + H+  (cytosol)
   Genes: cobU

113. Adenosyl cobinamide phosphate guanyltransferase, EC 2.7.7.62
   Adenosyl cobinamide phosphate + GTP C10H12N5O14P3 + H+ → Adenosine-GDP-cobinamide + Diphosphate  (cytosol)
   Genes: cobU

114. Adenosylcobalamin 5'-phosphate synthase, EC 2.7.8.26
   Adenosine-GDP-cobinamide + N1-(alpha-D-ribosyl)-5,6-dimethylbenzimidazole → Adenosylcobalamin + GMP C10H12N5O8P + H+  (cytosol)
   Genes: cobS

115. Cob(I)alamin adenosyltransferase, EC 2.5.1.17
   ATP C10H12N5O13P3 + Cob(I)alamin + H+ ⇌ Adenosylcobalamin + Inorganic triphosphate  (cytosol)
   Genes: btuR

116. 7-cyano-7-carbaguanine synthase, EC 6.3.4.20
   ATP C10H12N5O13P3 + 7-deaza-7-carboxyguanine + Ammonium → ADP C10H12N5O10P2 + H+ + H2O + Phosphate + 7-cyano-7-carbaguanine  (cytosol)
   Genes: queC

117. 7-cyano-7-deazaguanine reductase, EC 1.7.1.13
   3 H+ + 2 NADPH + 7-cyano-7-carbaguanine → 2 NADP+ + 7-aminomethyl-7-deazaguanine  (cytosol)
   Genes: queF

118. Chorismate pyruvate lyase, EC 4.1.3.40
   Chorismate → 4-Hydroxybenzoate + Pyruvate  (cytosol)
   Genes: ubiC

119. Cyclic pyranopterin monophosphate synthase, EC 4.1.99.18
   GTP C10H12N5O14P3 + H2O → Cyclic pyranopterin monophosphate + Diphosphate  (cytosol)
   Genes: moaA and moaC

120. 3,4-Dihydroxy-2-butanone-4-phosphate synthase, EC 4.1.99.12
   D-Ribulose 5-phosphate → 3,4-dihydroxy-2-butanone 4-phosphate + Formate + H+  (cytosol)
   Genes: ribB

121. Riboflavin synthase, EC 2.5.1.78, 2.5.1.9
   4-(1-D-Ribitylamino)-5-aminouracil + 3,4-dihydroxy-2-butanone 4-phosphate → 6,7-Dimethyl-8-(1-D-ribityl)lumazine + 2 H2O + Phosphate  (cytosol)
   Genes: ribC

122. Riboflavin synthase, EC 2.5.1.9
   2 6,7-Dimethyl-8-(1-D-ribityl)lumazine → 4-(1-D-Ribitylamino)-5-aminouracil + Riboflavin C17H20N4O6  (cytosol)
   Genes: ribE

123. Flavin reductase, EC 1.5.1.30, 1.5.1.41
   H+ + NADPH + Riboflavin C17H20N4O6 → NADP+ + Reduced riboflavin  (cytosol)
   Genes: fre or (cysI and cysJ)

124. Flavin reductase (NAD), EC 1.5.1.36, 1.5.1.41
   H+ + NADH + Riboflavin C17H20N4O6 → NAD+ + Reduced riboflavin  (cytosol)
   Genes: fre

125. Riboflavin kinase, EC 2.7.1.26
   ATP C10H12N5O13P3 + Riboflavin C17H20N4O6 → ADP C10H12N5O10P2 + FMN C17H19N4O9P + H+  (cytosol)
   Genes: ribF

126. FMN adenylyltransferase, EC 2.7.7.2
   ATP C10H12N5O13P3 + FMN C17H19N4O9P + H+ → FAD + Diphosphate  (cytosol)
   Genes: ribF

127. FMN reductase, EC 1.5.1.-, 1.5.1.36, 1.5.1.39
   FMN C17H19N4O9P + H+ + NADH → Reduced FMN + NAD+  (cytosol)
   Genes: ssuE or fre

128. FMN reductase, EC 1.5.1.-, 1.5.1.38, 1.5.1.39
   FMN C17H19N4O9P + H+ + NADPH → Reduced FMN + NADP+  (cytosol)
   Genes: ssuE or fre or (cysI and cysJ)

129. 1-Deoxy-D-xylulose kinase, EC 2.7.1
   ATP C10H12N5O13P3 + 1-deoxy-D-xylulose → ADP C10H12N5O10P2 + 1-deoxy-D-xylulose 5-phosphate + H+  (cytosol)
   Genes: xylB

130. Erythrose 4-phosphate dehydrogenase, EC 1.2.1.72
   D-Erythrose 4-phosphate + H2O + NAD+ ⇌ 4-Phospho-D-erythronate + 2 H+ + NADH  (cytosol)
   Genes: gapA or epd

131. Erythronate 4-phosphate (4per) dehydrogenase, EC 1.1.1.290
   4-Phospho-D-erythronate + NAD+ ⇌ 2-Oxo-3-hydroxy-4-phosphobutanoate + H+ + NADH  (cytosol)
   Genes: pdxB

132. FAD reductase, EC 1.5.1.36, 1.5.1.37, 1.5.1.45
   FAD + H+ + NADH → FADH2 + NAD+  (cytosol)
   Genes: fre

133. GDP diphosphokinase, EC 2.7.6.5
   ATP C10H12N5O13P3 + GDP C10H12N5O11P2 → AMP C10H12N5O7P + H+ + Guanosine 3',5'-bis(diphosphate)  (cytosol)
   Genes: relA or spoT

134. GTP diphosphokinase, EC 2.7.6.5
   ATP C10H12N5O13P3 + GTP C10H12N5O14P3 → AMP C10H12N5O7P + Guanosine 3'-diphosphate 5'-triphosphate + H+  (cytosol)
   Genes: relA

135. Hydroxyethylthiazole kinase, EC 2.7.1.50
   4-Methyl-5-(2-hydroxyethyl)-thiazole + ATP C10H12N5O13P3 → ADP C10H12N5O10P2 + 4-Methyl-5-(2-phosphoethyl)-thiazole + H+  (cytosol)
   Genes: thiM

136. Hydroxymethylpyrimidine kinase (ATP), EC 2.7.1.49
   4-Amino-5-hydroxymethyl-2-methylpyrimidine + ATP C10H12N5O13P3 → ADP C10H12N5O10P2 + 4-Amino-2-methyl-5-phosphomethylpyrimidine + H+  (cytosol)
   Genes: thiD or pdxK

137. GTP cyclohydrolase I, EC 3.5.4.16
   GTP C10H12N5O14P3 + H2O → 2-Amino-4-hydroxy-6-(erythro-1,2,3-trihydroxypropyl)dihydropteridine triphosphate + Formate + H+  (cytosol)
   Genes: folE

138. Dihydroneopterin triphosphate pyrophosphatase, EC 3.6.1.67
   2-Amino-4-hydroxy-6-(erythro-1,2,3-trihydroxypropyl)dihydropteridine triphosphate + H2O → Dihydroneopterin monophosphate + H+ + Diphosphate  (cytosol)
   Genes: mutT or nudB

139. Dihydroneopterin monophosphate dephosphorylase, EC 3.6.1, 3.6.1.-
   Dihydroneopterin monophosphate + H2O → Dihydroneopterin + Phosphate  (cytosol)

140. Dihydroneopterin aldolase reversible, EC 4.1.2.25
   Dihydroneopterin ⇌ 6-hydroxymethyl dihydropterin + Glycolaldehyde  (cytosol)
   Genes: folB

141. 6-hydroxymethyl-dihydropterin pyrophosphokinase, EC 2.7.6.3
   6-hydroxymethyl dihydropterin + ATP C10H12N5O13P3 → 6-hydroxymethyl-dihydropterin pyrophosphate + AMP C10H12N5O7P + H+  (cytosol)
   Genes: folK

142. GTP cyclohydrolase II (25drapp), EC 3.5.4.25
   GTP C10H12N5O14P3 + 3 H2O → 2,5-Diamino-6-(ribosylamino)-4-(3H)-pyrimidinone 5'-phosphate + Formate + 2 H+ + Diphosphate  (cytosol)
   Genes: ribA

143. Diaminohydroxyphosphoribosylaminopryrimidine deaminase (25drapp), EC 3.5.4.26
   2,5-Diamino-6-(ribosylamino)-4-(3H)-pyrimidinone 5'-phosphate + H+ + H2O → 5-Amino-6-(5'-phosphoribosylamino)uracil + Ammonium  (cytosol)
   Genes: ribD

144. 5-amino-6-(5-phosphoribosylamino)uracil reductase, EC 1.1.1.193
   5-Amino-6-(5'-phosphoribosylamino)uracil + H+ + NADPH → 5-Amino-6-(5'-phosphoribitylamino)uracil + NADP+  (cytosol)
   Genes: ribD

145. Pyrimidine phosphatase, EC 3.1.3.-, 3.1.3.104
   5-Amino-6-(5'-phosphoribitylamino)uracil + H2O → 4-(1-D-Ribitylamino)-5-aminouracil + Phosphate  (cytosol)

146. Isochorismate synthase, EC 5.4.4.2
   Chorismate ⇌ Isochorismate  (cytosol)
   Genes: menF

147. Isochorismatase, EC 3.3.2.1
   H2O + Isochorismate → 2,3-Dihydro-2,3-dihydroxybenzoate + Pyruvate  (cytosol)
   Genes: entB

148. 2,3-dihydro-2,3-dihydroxybenzoate dehydrogenase, EC 1.3.1.28
   2,3-Dihydro-2,3-dihydroxybenzoate + NAD+ ⇌ 2,3-Dihydroxybenzoate + H+ + NADH  (cytosol)
   Genes: entA

149. 2,3-dihydroxybenzoate adenylate synthase, EC 2.7.7.58
   2,3-Dihydroxybenzoate + ATP C10H12N5O13P3 + H+ → (2,3-Dihydroxybenzoyl)adenylate + Diphosphate  (cytosol)
   Genes: entE

150. Enterochelin synthase
   3 (2,3-Dihydroxybenzoyl)adenylate + 3 L-seryl-AMP → 6 AMP C10H12N5O7P + Enterochelin + 9 H+  (cytosol)
   Genes: entD

151. Isochorismate synthase, EC 5.4.4.2
   Chorismate → Isochorismate  (cytosol)
   Genes: entC

152. Lipoate-ATP adenylate transferase, EC 2.7.7.63, 6.3.1.20
   ATP C10H12N5O13P3 + Lipoate → Lipoyl-AMP + Diphosphate  (cytosol)
   Genes: lplA

153. Lipoyl-adenylate protein ligase
   Lipoyl-AMP → AMP C10H12N5O7P + Lipoate (protein bound)  (cytosol)
   Genes: lplA

154. Malonyl-CoA methyltransferase
   S-Adenosyl-L-methionine + Malonyl CoA C24H33N7O19P3S → S-Adenosyl-L-homocysteine + Malonyl-CoA methyl ester  (cytosol)
   Genes: bioC

155. 3-Oxo-glutaryl-[ACP] methyl ester synthase
   Malonyl-[acyl-carrier protein] + Malonyl-CoA methyl ester + H+ → CO2 + CoA + 3-Oxo-glutaryl-[acyl-carrier protein] methyl ester  (cytosol)
   Genes: fabH

156. 3-Oxo-glutaryl-[ACP] methyl ester reductase
   3-Oxo-glutaryl-[acyl-carrier protein] methyl ester + H+ + NADPH → 3-Hydroxyglutaryl-[acyl-carrier protein] methyl ester + NADP+  (cytosol)
   Genes: fabG

157. 3-Oxo-glutaryl-[ACP] methyl ester dehydratase, EC 4.2.1.59
   3-Hydroxyglutaryl-[acyl-carrier protein] methyl ester → Enoylglutaryl-[acyl-carrier protein] methyl ester + H2O  (cytosol)
   Genes: fabZ

158. Enoylglutaryl-[ACP] methyl ester reductase, EC 1.3.1.10
   Enoylglutaryl-[acyl-carrier protein] methyl ester + H+ + NADPH → Glutaryl-[acyl-carrier protein] methyl ester + NADP+  (cytosol)
   Genes: fabI

159. 3-Oxo-pimeloyl-[ACP] methyl ester synthase
   Glutaryl-[acyl-carrier protein] methyl ester + Malonyl-[acyl-carrier protein] + H+ → Acyl carrier protein + CO2 + 3-Oxo-pimeloyl-[acyl-carrier protein] methyl ester  (cytosol)
   Genes: fabB

160. 3-Oxo-pimeloyl-[ACP] methyl ester reductase
   H+ + 3-Oxo-pimeloyl-[acyl-carrier protein] methyl ester + NADPH → 3-Hydroxypimeloyl-[acyl-carrier protein] methyl ester + NADP+  (cytosol)
   Genes: fabG

161. 3-Oxo-pimeloyl-[ACP] methyl ester dehydratase, EC 4.2.1.59
   3-Hydroxypimeloyl-[acyl-carrier protein] methyl ester → Enoylpimeloyl-[acyl-carrier protein] methyl ester + H2O  (cytosol)
   Genes: fabZ

162. Enoylpimeloyl-[ACP] methyl ester reductase, EC 1.3.1.10
   Enoylpimeloyl-[acyl-carrier protein] methyl ester + H+ + NADPH → NADP+ + Pimeloyl-[acyl-carrier protein] methyl ester  (cytosol)
   Genes: fabI

163. Pimeloyl-[ACP] methyl ester esterase, EC 3.1.1.85
   H2O + Pimeloyl-[acyl-carrier protein] methyl ester → Methanol + Pimeloyl-[acyl-carrier protein]  (cytosol)
   Genes: bioH

164. 3-methyl-2-oxobutanoate hydroxymethyltransferase, EC 2.1.2.11
   3-Methyl-2-oxobutanoate + H2O + 5,10-Methylenetetrahydrofolate → 2-Dehydropantoate + 5,6,7,8-Tetrahydrofolate  (cytosol)
   Genes: panB

165. 2-dehydropantoate 2-reductase, EC 1.1.1.169
   2-Dehydropantoate + H+ + NADPH → (R)-Pantoate + NADP+  (cytosol)
   Genes: panE or ilvC

166. Nicotinamidase, EC 3.5.1.19
   H2O + Nicotinamide → Nicotinate + Ammonium  (cytosol)
   Genes: pncA

167. NAD kinase, EC 2.7.1.23
   ATP C10H12N5O13P3 + NAD+ → ADP C10H12N5O10P2 + H+ + NADP+  (cytosol)
   Genes: nadK

168. NAD synthase (nh3), EC 6.3.1.5, 6.3.5.1
   ATP C10H12N5O13P3 + Deamino-NAD+ + Ammonium → AMP C10H12N5O7P + H+ + NAD+ + Diphosphate  (cytosol)
   Genes: nadE

169. Octanoate non-lipoylated apo domain ligase
   ATP C10H12N5O13P3 + Octanoate (n-C8:0) + H+ → AMP C10H12N5O7P + Octanoate (protein bound) + Diphosphate  (cytosol)
   Genes: lplA

170. SUF [4Fe-4S] Reduction
   FADH2 + 2 H+ + SufBCD with two bound [2Fe-2S] clusters → FAD + SufBCD with bound [4Fe-4S] cluster  (cytosol)
   Genes: sufD and sufC and sufB

171. SUF [4Fe-4S] Transfer
   4 H+ + SufBCD with bound [4Fe-4S] cluster → [4Fe-4S] iron-sulfur cluster + SufBCD scaffold complex  (cytosol)
   Genes: sufD and sufC and sufB and sufA

172. (L-seryl)adenylate synthase
   ATP C10H12N5O13P3 + H+ + L-Serine ⇌ Diphosphate + L-seryl-AMP  (cytosol)
   Genes: entF

173. S-Formylglutathione hydralase, EC 3.1.2.12
   S-Formylglutathione + H2O → Formate + Reduced glutathione + H+  (cytosol)
   Genes: frmB or yeiG

174. Pyridoxamine kinase, EC 2.7.1.35
   ATP C10H12N5O13P3 + Pyridoxamine → ADP C10H12N5O10P2 + H+ + Pyridoxamine 5'-phosphate  (cytosol)
   Genes: pdxK

175. Pyridoxal kinase, EC 2.7.1.35
   ATP C10H12N5O13P3 + Pyridoxal → ADP C10H12N5O10P2 + H+ + Pyridoxal 5'-phosphate  (cytosol)
   Genes: pdxY or pdxK

176. Pyridoxine kinase, EC 2.7.1.35
   ATP C10H12N5O13P3 + Pyridoxine → ADP C10H12N5O10P2 + H+ + Pyridoxine 5'-phosphate  (cytosol)
   Genes: pdxK

177. Thiamine kinase, EC 2.7.1.89
   ATP C10H12N5O13P3 + Thiamin → ADP C10H12N5O10P2 + H+ + Thiamin monophosphate  (cytosol)
   Genes: thiK

178. Tyrosine lyase, EC 4.1.99.19
   S-Adenosyl-L-methionine + NADPH + L-Tyrosine → P-Cresol + 5'-Deoxyadenosine + Dehydroglycine + H+ + L-Methionine + NADP+  (cytosol)
   Genes: thiG

Genes: cof, nudJ, mtn, cobU, acpS, acpT, pabC, pabB, pabA, cobS, ltaE, glyA, bioA, ubiE, thiC, panD, nadB, bioF, btuR, queC, queF, moeA, mobA, mobB, ispE, bioB, ubiC, moaA, moaC, hemF, ribD, ribB, bioD, entA, entE, folA, folM, folC, menA, menB, mutT, nudB, ybgC, folB, coaE, panE, ilvC, folP, dxr, dxs, ispA, ispH, ubiG, xylB, gapA, epd, fabI, entD, hemH, fre, cysI, cysJ, ribF, ssuE, hemL, gshA, hemA, gltX, relA, spoT, ubiA, cyoE, thiM, hemC, thiD, pdxK, gor, folK, gshB, folE, ribA, ytfE, lipA, iscU, iscS, cyaY, iscA, menF, entC, entB, lplA, bioC, ispD, fldA, ispG, fldB, ispF, moaD, mocA, panB, mog, moaE, moeB, pncA, nadK, cobT, nadC, nadE, fabB, panC, ispB, fabZ, fabG, fabH, serC, ubiF, ubiH, ubiX, ubiD, pdxH, pdxA, pdxJ, ubiB, pdxB, bioH, coaA, hemB, dfp, hemG, sufE, sufS, sufD, sufC, sufB, sufA, menD, entF, coaD, frmB, yeiG, menH, cysG, pdxY, nadA, menE, menC, thiI, thiH, thiF, thiS, ribC, thiK, ribE, thiL, thiE, citG, thiG, ispU, hemX, hemD, hemE